L-aspartate degradation II (aerobic) in an organism or community that the file does not name
Subsystem of MGYG000318321.gff (ParkinsonLab/ChickenGIT_modeling), a genome-scale metabolic model of an organism or community that the file does not name. It holds 3 reactions and 1 gene.

- ATP + L-Glutamate + NH3 → H+ + ADP + Phosphate + L-Glutamine in the cytosol. L-Glutamate:ammonia ligase (ADP-forming) (EC 6.3.1.2), encoded by MGYG000318321_2_55277_56464.
- ATP + NH3 + Undecaprenyl-diphospho-N-acetylmuramoyl-(N-acetylglucosamine)-L-alanyl-D-glutamyl-L-lysyl-D-alanyl-D-alanine → H+ + ADP + Phosphate + Undecaprenyl-diphospho-N-acetylmuramoyl-(N-acetylglucosamine)-L-alanyl-D-glutaminyl-L-lysyl-D-alanyl-D-alanine in the cytosol. glutamine synthetase, putative (EC 6.3.1.2), encoded by MGYG000318321_2_55277_56464.
- ATP + NH3 + Undecaprenyl-diphospho-N-acetylmuramoyl--N-acetylglucosamine-L-ala-D-glu-meso-2-6-diaminopimeloyl-D-ala-D-ala → H+ + ADP + Phosphate + Undecaprenyl-diphospho-N-acetylmuramoyl-(N-acetylglucosamine)-L-alanyl-D-glutaminyl-meso-2,6-diaminopimeloyl-D-alanyl-D-alanine in the cytosol. glutamine synthetase, putative (EC 6.3.1.2), encoded by MGYG000318321_2_55277_56464.